One subsystem of Lactobacillus parabuchneri strain FAM23168 (Tjmoutinho/Lactobacillus), a genome-scale metabolic model of Lentilactobacillus parabuchneri: 7 reactions and 6 genes.
The model file names no subsystems; reactions are grouped by the subsystem or pathway that their identifiers have in BiGG, VMH, KEGG or MetaCyc, so a group may be only a fragment of its pathway.

reaction | equation | compartment | EC | gene rule | PMID
rxn04723 | H2O + NAD + 3-Methylsalicylaldehyde <-> NADH + 2 H+ + 3-Methylsalicylate | cytosol | 1.2.1.- | 152331_._22_._peg_._1250 | -
(2-naphthyl)methanol:NAD+ oxidoreductase | NAD + (2-Naphthyl)methanol <-> NADH + H+ + 2-Naphthaldehyde | cytosol | 1.1.1.1 | 152331_._22_._peg_._1447 or 152331_._22_._peg_._1843 or 152331_._22_._peg_._19 or 152331_._22_._peg_._1972 or 152331_._22_._peg_._2347 | -
rxn04737 | H2O + NAD + 2-Naphthaldehyde <-> NADH + 2 H+ + 2-Naphthoic acid | cytosol | 1.2.1.- | 152331_._22_._peg_._1250 | -
salicylaldehyde:NAD+ oxidoreductase | H2O + NAD + Salicylaldehyde <-> NADH + 2 H+ + SALC | cytosol | 1.2.1.-, 1.2.1.65 | 152331_._22_._peg_._1250 | -
1-hydroxymethylnaphthalene:NAD+ oxidoreductase | NAD + 1-Naphthalenemethanol <-> NADH + H+ + 1-Naphthaldehyde | cytosol | 1.1.1.1 | 152331_._22_._peg_._1447 or 152331_._22_._peg_._1843 or 152331_._22_._peg_._19 or 152331_._22_._peg_._1972 or 152331_._22_._peg_._2347 | -
rxn04727 | H2O + NAD + 1-Naphthaldehyde <-> NADH + 2 H+ + 1-Naphthoic acid | cytosol | 1.2.1.- | 152331_._22_._peg_._1250 | -
rxn04744 | H2O + NAD + 4-Hydroxymethylsalicylaldehyde <-> NADH + 2 H+ + 4-Hydroxymethylsalicylate | cytosol | 1.2.1.- | 152331_._22_._peg_._1250 | -

Genes: 152331_._22_._peg_._1250, 152331_._22_._peg_._1447, 152331_._22_._peg_._1843, 152331_._22_._peg_._19, 152331_._22_._peg_._1972, 152331_._22_._peg_._2347

Subsystem: Naphthalene degradation